AGORA2 Escherichia coli P0298942 3: Fatty acid oxidation
Organism: Escherichia coli P0298942 3
10 reactions and 8 genes.

1. acetyl-CoA C-acyltransferase (butanoyl-CoA) (r), EC 2.3.1.16
   Acetyl-CoA + Butanoyl-CoA <-> 3-Oxohexanoyl-CoA + CoA  (cytosol)
   Genes: (ECP02989423_RS13010 or ECP02989423_RS21630 or ECP02989423_RS12385) or (ECP02989423_RS12385 or ECP02989423_RS21630 or ECP02989423_RS13010 or ECP02989423_RS15470)
   MetaNetX MNXR343

2. acetyl-CoA C-acyltransferase (hexanoyl-CoA) (r), EC 2.3.1.16
   Acetyl-CoA + Hexanoyl-CoA (n-C6:0CoA) <-> 3-Oxooctanoyl-CoA + CoA  (cytosol)
   Genes: ECP02989423_RS12385 or ECP02989423_RS21630 or ECP02989423_RS13010
   MetaNetX MNXR344

3. acetyl-CoA C-acyltransferase (octanoyl-CoA) (r), EC 2.3.1.16
   Acetyl-CoA + Octanoyl-CoA (n-C8:0CoA) <-> 3-Oxodecanoyl-CoA + CoA  (cytosol)
   Genes: ECP02989423_RS13010 or ECP02989423_RS12385 or ECP02989423_RS21630
   MetaNetX MNXR345

4. acetyl-CoA C-acyltransferase (decanoyl-CoA) (r), EC 2.3.1.16
   Acetyl-CoA + Decanoyl-CoA (n-C10:0CoA) <-> 3-Oxododecanoyl-CoA + CoA  (cytosol)
   Genes: ECP02989423_RS13010 or ECP02989423_RS12385 or ECP02989423_RS21630
   MetaNetX MNXR346

5. acetyl-CoA C-acyltransferase (dodecanoyl-CoA) (r), EC 2.3.1.16
   Acetyl-CoA + Dodecanoyl-CoA (n-C12:0CoA) <-> 3-Oxotetradecanoyl-CoA + CoA  (cytosol)
   Genes: ECP02989423_RS13010 or ECP02989423_RS12385 or ECP02989423_RS21630
   MetaNetX MNXR347

6. acetyl-CoA C-acyltransferase (tetradecanoyl-CoA) (r), EC 2.3.1.16
   Acetyl-CoA + Tetradecanoyl-CoA (n-C14:0CoA) <-> 3-oxopalmitoyl-CoA(4-) + CoA  (cytosol)
   Genes: ECP02989423_RS13010 or ECP02989423_RS21630 or ECP02989423_RS12385
   MetaNetX MNXR348

7. Acetyl Coenzyme A Acp Transacylase, EC 2.3.1.38
   acyl carrier protein + Acetyl-CoA <-> Acetyl-ACP + CoA  (cytosol)
   Genes: ECP02989423_RS06100 and ECP02989423_RS06120
   MetaNetX MNXR35617

8. Butyrobetainyl-CoA conversion to crotonobetainyl-CoA
   gamma-butyrobetainyl-CoA + NAD+ <-> crotonobetainyl-CoA + H+ + NADH  (cytosol)

9. crotonobetainyl-CoA: carnitine CoA transferase, EC 2.8.3.21
   L-Carnitine + crotonobetainyl-CoA <-> L-Carnitinyl-CoA + crotonobetaine  (cytosol)
   Genes: ECP02989423_RS00130
   MetaNetX MNXR94174

10. Malonyl Coenzyme A-Acp Transacylase, EC 2.3.1.85
   acyl carrier protein + Malonyl-CoA <-> CoA + Malonyl-[acyl-carrier protein]  (cytosol)
   Genes: ECP02989423_RS06105
   MetaNetX MNXR35619

Genes: ECP02989423_RS13010, ECP02989423_RS21630, ECP02989423_RS12385, ECP02989423_RS15470, ECP02989423_RS06100, ECP02989423_RS06120, ECP02989423_RS00130, ECP02989423_RS06105